# Nucleotide metabolism - Sphingobium sp. SYK-6
KEGG pathway ssy01232
Organism: Sphingobium sp. SYK-6 (Prokaryotes > Bacteria > Alphaproteobacteria > Sphingobium)
Derived from the reference map by orthology, which does not show that the pathway is active here.
Class: Pathway map

Deoxyribonucleotide biosynthesis, ADP/GDP/CDP/UDP => dATP/dGTP/dCTP/dUTP (module M00053, complete in this genome):
Step 1: ADP => dADP. dADP + Thioredoxin disulfide + H2O <=> Thioredoxin + ADP (R02017, EC 1.17.4.1). Catalysed by ribonucleoside-diphosphate reductase alpha chain: nrdA (SLG_04750); ribonucleoside-diphosphate reductase beta chain: nrdB (SLG_04700).
Step 2: dADP <=> dATP. ATP + dADP <=> ADP + dATP (R01137, EC 2.7.4.6). Catalysed by nucleoside-diphosphate kinase: ndk (SLG_14950).
Step 3: New starting compound: GDP => dGDP. dGDP + Thioredoxin disulfide + H2O <=> GDP + Thioredoxin (R02019, EC 1.17.4.1). Catalysed by ribonucleoside-diphosphate reductase alpha chain: nrdA; ribonucleoside-diphosphate reductase beta chain: nrdB.
Step 4: dGDP <=> dGTP. ATP + dGDP <=> ADP + dGTP (R01857, EC 2.7.4.6). Catalysed by nucleoside-diphosphate kinase: ndk.
Step 5: New starting compound: CDP => dCDP. dCDP + Thioredoxin disulfide + H2O <=> Thioredoxin + CDP (R02024, EC 1.17.4.1). Catalysed by ribonucleoside-diphosphate reductase alpha chain: nrdA; ribonucleoside-diphosphate reductase beta chain: nrdB.
Step 6: dCDP <=> dCTP. ATP + dCDP <=> ADP + dCTP (R02326, EC 2.7.4.6). Catalysed by nucleoside-diphosphate kinase: ndk.
Step 7: New starting compound: UDP <=> dUDP. dUDP + Thioredoxin disulfide + H2O <=> Thioredoxin + UDP (R02018, EC 1.17.4.1). Catalysed by ribonucleoside-diphosphate reductase alpha chain: nrdA; ribonucleoside-diphosphate reductase beta chain: nrdB.
Step 8: dUDP <=> dUTP. ATP + dUDP <=> ADP + dUTP (R02331, EC 2.7.4.6). Catalysed by nucleoside-diphosphate kinase: ndk.

Pyrimidine deoxyribonucleotide biosynthesis, UDP => dTTP (module M00938, complete in this genome):
Step 1: UDP <=> dUDP. Reaction R02018 (nrdA, nrdB), as in step 7 of module M00053.
Step 2: dUDP <=> dUTP. Reaction R02331 (ndk), as in step 8 of module M00053.
Step 3: dUTP => dUMP. dUTP + H2O <=> dUMP + Diphosphate (R02100, EC 3.6.1.23). Catalysed by dUTP diphosphatase: dut (SLG_35760).
Step 4: dUMP => dTMP. dUMP + 5,10-Methylenetetrahydrofolate <=> Dihydrofolate + dTMP (R02101, EC 2.1.1.45). Catalysed by thymidylate synthase: thyA (SLG_23420).
Step 5: dTMP => dTDP. ATP + dTMP <=> ADP + dTDP (R02094, EC 2.7.4.9). Catalysed by dTMP kinase: tmk (SLG_20240).
Step 6: dTDP <=> dTTP. ATP + dTDP <=> ADP + dTTP (R02093, EC 2.7.4.6). Catalysed by nucleoside-diphosphate kinase: ndk.

Guanine ribonucleotide biosynthesis, IMP => GDP,GTP (module M00050, complete in this genome):
Step 1: IMP => Xanthosine 5'-phosphate. IMP + NAD+ + H2O <=> Xanthosine 5'-phosphate + NADH + H+ (R01130, EC 1.1.1.205). Catalysed by IMP dehydrogenase: guaB (SLG_14850).
Step 2: Xanthosine 5'-phosphate => GMP. ATP + Xanthosine 5'-phosphate + Ammonia <=> AMP + Diphosphate + GMP (R01230, EC 6.3.5.2). Catalysed by GMP synthase (glutamine-hydrolysing): guaA (SLG_35340). Alternatively: ATP + Xanthosine 5'-phosphate + L-Glutamine + H2O <=> AMP + Diphosphate + GMP + L-Glutamate (R01231, EC 6.3.5.2). Catalysed by GMP synthase (glutamine-hydrolysing): guaA.
Step 3: GMP <=> GDP. ATP + GMP <=> ADP + GDP (R00332, EC 2.7.4.8). Catalysed by guanylate kinase: gmk (SLG_04600).
Step 4: GDP <=> GTP. ATP + GDP <=> ADP + GTP (R00330, EC 2.7.4.6). Catalysed by nucleoside-diphosphate kinase: ndk.

Pyrimidine ribonucleotide biosynthesis, UMP => UDP/UTP,CDP/CTP (module M00052, complete in this genome):
Step 1: UMP <=> UDP. ATP + UMP <=> ADP + UDP (R00158, EC 2.7.4.22). Catalysed by uridylate kinase: pyrH (SLG_15450).
Step 2: UDP <=> UTP. ATP + UDP <=> ADP + UTP (R00156, EC 2.7.4.6). Catalysed by nucleoside-diphosphate kinase: ndk.
Step 3: UTP => CTP. ATP + UTP + Ammonia <=> ADP + Orthophosphate + CTP (R00571, EC 6.3.4.2). Catalysed by CTP synthase: pyrG (SLG_22840). Alternatively: ATP + UTP + L-Glutamine + H2O <=> ADP + Orthophosphate + CTP + L-Glutamate (R00573, EC 6.3.4.2). Catalysed by CTP synthase: pyrG.
Step 4: CTP <=> CDP. ATP + CDP <=> ADP + CTP (R00570, EC 2.7.4.6). Catalysed by nucleoside-diphosphate kinase: ndk.

Adenine ribonucleotide degradation, AMP => Urate (module M00958, complete in this genome):
Step 1: AMP => IMP. Reaction R00181. No gene is listed for this step.
Step 2: IMP => Inosine. IMP + H2O <=> Inosine + Orthophosphate (R01126, EC 3.1.3.5). Catalysed by 5'-nucleotidase: SLG_08280; 5'/3'-nucleotidase: surE (SLG_32800).
Step 3: From the substrate of step 1: AMP => Adenosine. AMP + H2O <=> Adenosine + Orthophosphate (R00183, EC 3.1.3.5). Catalysed by 5'-nucleotidase: SLG_08280; 5'/3'-nucleotidase: surE.
Step 4: Adenosine => Inosine. Adenosine + H2O <=> Inosine + Ammonia (R01560, EC 3.5.4.4). Catalysed by purine-nucleoside/S-methyl-5'-thioadenosine phosphorylase / adenosine deaminase: SLG_38890.
Step 5: Inosine <=> Hypoxanthine. Inosine + Orthophosphate <=> Hypoxanthine + alpha-D-Ribose 1-phosphate (R01863, EC 2.4.2.1). Catalysed by purine-nucleoside/S-methyl-5'-thioadenosine phosphorylase / adenosine deaminase: SLG_38890.
Step 6: Hypoxanthine => Xanthine. Hypoxanthine + NAD+ + H2O <=> Xanthine + NADH + H+ (R01768, EC 1.17.1.4). Catalysed by xanthine dehydrogenase YagR molybdenum-binding subunit: SLG_27060, SLG_30090; xanthine dehydrogenase YagS FAD-binding subunit: SLG_27070, SLG_30080; xanthine dehydrogenase YagT iron-sulfur-binding subunit: SLG_27080, SLG_30070.
Step 7: Xanthine => Urate. Xanthine + NAD+ + H2O <=> Urate + NADH + H+ (R02103, EC 1.17.1.4). Catalysed by xanthine dehydrogenase YagR molybdenum-binding subunit: SLG_27060, SLG_30090; xanthine dehydrogenase YagS FAD-binding subunit: SLG_27070, SLG_30080; xanthine dehydrogenase YagT iron-sulfur-binding subunit: SLG_27080, SLG_30070.

Adenine ribonucleotide biosynthesis, IMP => ADP,ATP (module M00049, complete in this genome):
Step 1: IMP => N6-(1,2-Dicarboxyethyl)-AMP. GTP + IMP + L-Aspartate <=> GDP + Orthophosphate + N6-(1,2-Dicarboxyethyl)-AMP (R01135, EC 6.3.4.4). Catalysed by adenylosuccinate synthase: purA (SLG_35230).
Step 2: N6-(1,2-Dicarboxyethyl)-AMP => AMP. N6-(1,2-Dicarboxyethyl)-AMP <=> Fumarate + AMP (R01083, EC 4.3.2.2). Catalysed by adenylosuccinate lyase: purB (SLG_22980).
Step 3: AMP <=> ADP. ATP + AMP <=> 2 ADP (R00127, EC 2.7.4.3). Catalysed by adenylate kinase: adk (SLG_35430).
Step 4: ADP <=> ATP. ATP + NDP <=> ADP + Nucleoside triphosphate (R00331, EC 2.7.4.6). Catalysed by nucleoside-diphosphate kinase: ndk.

Guanine ribonucleotide degradation, GMP => Urate (module M00959, partly present):
Step 1: GMP => Guanosine. GMP + H2O <=> Guanosine + Orthophosphate (R01227, EC 3.1.3.5). Catalysed by 5'-nucleotidase: SLG_08280; 5'/3'-nucleotidase: surE.
Step 2: Guanosine <=> Guanine. Guanosine + Orthophosphate <=> Guanine + alpha-D-Ribose 1-phosphate (R02147, EC 2.4.2.1). Catalysed by purine-nucleoside/S-methyl-5'-thioadenosine phosphorylase / adenosine deaminase: SLG_38890.
Step 3: Guanine => Xanthine. Reaction R01676. No gene is listed for this step.
Step 4: Xanthine => Urate. Reaction R02103 (SLG_27060, SLG_30090, SLG_27070, SLG_30080, SLG_27080, SLG_30070), as in step 7 of module M00958.

Further reactions:
- AMP => Adenine. AMP + H2O <=> Adenine + D-Ribose 5-phosphate (R00182, EC 3.2.2.4). Catalysed by AMP nucleosidase: amn (SLG_23640).
- Adenine <=> AMP. AMP + Diphosphate <=> Adenine + 5-Phospho-alpha-D-ribose 1-diphosphate (R00190, EC 2.4.2.7). Catalysed by adenine phosphoribosyltransferase: apt (SLG_21120).
- Adenine => Hypoxanthine. Adenine + H2O <=> Hypoxanthine + Ammonia (R01244, EC 3.5.4.2). Catalysed by adenine deaminase: SLG_11100.
- dGTP => Deoxyguanosine. dGTP + H2O <=> Deoxyguanosine + Triphosphate (R01856, EC 3.1.5.1). Catalysed by dGTPase: SLG_06020.
- dGMP => Deoxyguanosine. dGMP + H2O <=> Deoxyguanosine + Orthophosphate (R01968, EC 3.1.3.5). Catalysed by 5'-nucleotidase: SLG_08280; 5'/3'-nucleotidase: surE.
- dGMP <=> dGDP. ATP + dGMP <=> ADP + dGDP (R02090, EC 2.7.4.8). Catalysed by guanylate kinase: gmk.
- UMP => Uridine. UMP + H2O <=> Uridine + Orthophosphate (R00963, EC 3.1.3.5). Catalysed by 5'-nucleotidase: SLG_08280; 5'/3'-nucleotidase: surE.
- CMP => Cytidine. CMP + H2O <=> Cytidine + Orthophosphate (R00511, EC 3.1.3.5). Catalysed by 5'-nucleotidase: SLG_08280; 5'/3'-nucleotidase: surE.
- CMP <=> CDP. ATP + CMP <=> ADP + CDP (R00512, EC 2.7.4.25). Catalysed by CMP/dCMP kinase: cmk (SLG_16570).
- Cytidine => Uridine. Cytidine + H2O <=> Uridine + Ammonia (R01878, EC 3.5.4.5). Catalysed by cytidine deaminase: cdd (SLG_32390).
- dUMP => dUDP. ATP + dUMP <=> ADP + dUDP (R02098, EC 2.7.4.9). Catalysed by dTMP kinase: tmk.
- dUMP => Deoxyuridine. dUMP + H2O <=> Deoxyuridine + Orthophosphate (R02102, EC 3.1.3.5). Catalysed by 5'-nucleotidase: SLG_08280; 5'/3'-nucleotidase: surE.
- Deoxyuridine => dUMP. ATP + Deoxyuridine <=> ADP + dUMP (R02099, EC 2.7.1.21). Catalysed by thymidine kinase: tdk (SLG_11640).
- dCMP => Deoxycytidine. dCMP + H2O <=> Deoxycytidine + Orthophosphate (R01664, EC 3.1.3.5). Catalysed by 5'-nucleotidase: SLG_08280; 5'/3'-nucleotidase: surE.
- dCMP <=> dCDP. ATP + dCMP <=> ADP + dCDP (R01665, EC 2.7.4.25). Catalysed by CMP/dCMP kinase: cmk.
- Deoxycytidine => Deoxyuridine. Deoxycytidine + H2O <=> Deoxyuridine + Ammonia (R02485, EC 3.5.4.5). Catalysed by cytidine deaminase: cdd.
- dCTP => dUTP. dCTP + H2O <=> dUTP + Ammonia (R02325, EC 3.5.4.13). Catalysed by dCTP deaminase: dcd (SLG_32410).
- dTMP => Thymidine. dTMP + H2O <=> Thymidine + Orthophosphate (R01569, EC 3.1.3.5). Catalysed by 5'-nucleotidase: SLG_08280; 5'/3'-nucleotidase: surE.
- Thymidine => dTMP. ATP + Thymidine <=> ADP + dTMP (R01567, EC 2.7.1.21). Catalysed by thymidine kinase: tdk.
- Thymidine <=> Thymine. Thymidine + Orthophosphate <=> Thymine + 2-Deoxy-D-ribose 1-phosphate (R01570, EC 2.4.2.4). Catalysed by thymidine phosphorylase: SLG_p_00920.
- dTTP => dTMP. dTTP + H2O <=> dTMP + Diphosphate (R11323, EC 3.6.1.9). Catalysed by nucleoside triphosphate diphosphatase: SLG_17920.
- Adenosine <=> Adenine. Adenosine + Orthophosphate <=> Adenine + alpha-D-Ribose 1-phosphate (R01561, EC 2.4.2.1). Catalysed by purine-nucleoside/S-methyl-5'-thioadenosine phosphorylase / adenosine deaminase: SLG_38890.
- Xanthosine 5'-phosphate => Xanthosine. Xanthosine 5'-phosphate + H2O <=> Xanthosine + Orthophosphate (R02719, EC 3.1.3.5). Catalysed by 5'-nucleotidase: SLG_08280; 5'/3'-nucleotidase: surE.
- ATP => AMP. ATP + H2O <=> AMP + Diphosphate (R00087, EC 3.6.1.9). Catalysed by nucleoside triphosphate diphosphatase: SLG_17920.
- GTP => GMP. GTP + H2O <=> GMP + Diphosphate (R00426, EC 3.6.1.9). Catalysed by nucleoside triphosphate diphosphatase: SLG_17920.
- UTP => UMP. UTP + H2O <=> UMP + Diphosphate (R00662, EC 3.6.1.9). Catalysed by nucleoside triphosphate diphosphatase: SLG_17920.
- CTP => CMP. CTP + H2O <=> CMP + Diphosphate (R00515, EC 3.6.1.9). Catalysed by nucleoside triphosphate diphosphatase: SLG_17920.
- XTP => Xanthosine 5'-phosphate. XTP + H2O <=> Xanthosine 5'-phosphate + Diphosphate (R02720, EC 3.6.1.66). Catalysed by XTP/dITP diphosphohydrolase: SLG_05030.
- dIDP <=> dITP. ATP + dIDP <=> ADP + dITP (R03530, EC 2.7.4.6). Catalysed by nucleoside-diphosphate kinase: ndk.
- dITP => 2'-Deoxyinosine 5'-phosphate. dITP + H2O <=> 2'-Deoxyinosine 5'-phosphate + Diphosphate (R03531, EC 3.6.1.66). Catalysed by XTP/dITP diphosphohydrolase: SLG_05030.
- 2'-Deoxyinosine 5'-phosphate => Deoxyinosine. 2'-Deoxyinosine 5'-phosphate + H2O <=> Deoxyinosine + Orthophosphate (R12958, EC 3.1.3.5). Catalysed by 5'-nucleotidase: SLG_08280; 5'/3'-nucleotidase: surE.
- IDP <=> ITP. ATP + IDP <=> ADP + ITP (R00722, EC 2.7.4.6). Catalysed by nucleoside-diphosphate kinase: ndk.
- dAMP <=> dADP. ATP + dAMP <=> ADP + dADP (R01547, EC 2.7.4.3). Catalysed by adenylate kinase: adk.
- dAMP => Deoxyadenosine. dAMP + H2O <=> Deoxyadenosine + Orthophosphate (R02088, EC 3.1.3.5). Catalysed by 5'-nucleotidase: SLG_08280; 5'/3'-nucleotidase: surE.

Modules complete in this genome:
- Adenine ribonucleotide biosynthesis, IMP => ADP,ATP (M00049)
- Guanine ribonucleotide biosynthesis, IMP => GDP,GTP (M00050)
- Pyrimidine ribonucleotide biosynthesis, UMP => UDP/UTP,CDP/CTP (M00052)
- Deoxyribonucleotide biosynthesis, ADP/GDP/CDP/UDP => dATP/dGTP/dCTP/dUTP (M00053)
- Pyrimidine deoxyribonucleotide biosynthesis, UDP => dTTP (M00938)
- Adenine ribonucleotide degradation, AMP => Urate (M00958)
